Caffeine metabolism in Bacillus cereus IS075
Subsystem of AGORA2 Bacillus cereus IS075, a genome-scale metabolic model of Bacillus cereus IS075, version 2.01. It holds 4 reactions and 1 gene.

reaction | equation | compartment | EC | gene rule | PMID
17DMXOR: 1,7-dimethylxanthine:oxygen oxidoreductase | H2O + O2 + Paraxanthine → 1,7-Dimethyluric acid + Hydrogen peroxide | cytosol | - | WP_000939613.1 | -
1MXOR: 1-methylxanthine:oxygen oxidoreductase | 1-Methylxanthine + H2O + O2 → 1-Methyluric acid + Hydrogen peroxide | cytosol | - | WP_000939613.1 | -
37DMXOR: 3,7-dimethylxanthine:oxygen oxidoreductase | 3,7-Dimethylxanthine + H2O + O2 → 3,7-Dimethyluric acid + Hydrogen peroxide | cytosol | - | WP_000939613.1 | -
MXOR: 7-methylxanthine:oxygen oxidoreductase | 7-Methylxanthine + H2O + O2 → 7-Methyluric acid + Hydrogen peroxide | cytosol | - | WP_000939613.1 | -